Water-water cycle in an organism or community that the file does not name (part 142 of 206)
Subsystem of Model Exported from COBRA Toolbox (emilpaulitz/PCM), a genome-scale metabolic model of an organism or community that the file does not name. It holds 4779 reactions and 70 genes.

3278. photosystem II, EC 1.10.3.9
   2 H2O, water [chloroplast] + 4 H+, proton [chloroplast] + 4 Photon [chloroplast] + 2 Plastoquinone-9 [chloroplast] + 0.00847227 prot_G00024 [chloroplast] + 0.00585607 prot_G00137 [chloroplast] + 0.00852701 prot_G00232 [chloroplast] + 0.0043989 prot_G00284 [chloroplast] + 0.00411388 prot_G00503 [chloroplast] + 0.00354605 prot_G00579 [chloroplast] + 0.00334461 prot_G00816 [chloroplast] + 0.00721216 prot_G01079 [chloroplast] + 0.0106338 prot_G01365 [chloroplast] + 0.0106965 prot_G01588 [chloroplast] + 0.0170967 prot_G01717 [chloroplast] + 0.0033811 prot_G01722 [chloroplast] + 0.014829 prot_G01779 [chloroplast] + 0.0144323 prot_P56761 [chloroplast] + 0.00342562 prot_P56779 [chloroplast] + 0.00150243 prot_P56781 [chloroplast] + 0.0025454 prot_P56782 [chloroplast] + 0.00239724 prot_P56790 [chloroplast] + 0.00163125 prot_P60129 [chloroplast] + 0.00139477 prot_P61839 [chloroplast] + 0.00161446 prot_P62095 [chloroplast] + 0.00152104 prot_P62100 [chloroplast] + 0.00138054 prot_P62109 [chloroplast] + 0.00172321 prot_P62113 [chloroplast] => O2, oxygen [chloroplast] + 4 H+, proton [thylakoidLumen] + 2 Plastoquinol-9 [chloroplast]
   Genes: ATTanz_1_CG10360 and ATTanz_1_CG10430 and ATTanz_1_CG11150 and ATTanz_1_CG11460 and ATTanz_1_1G15490 and ATTanz_1_1G42390 and ATTanz_1_1G59910 and ATTanz_1_1G70640 and ATTanz_1_2G14190 and ATTanz_1_2G29960 and ATTanz_1_3G30260 and ATTanz_1_4G28350 and ATTanz_1_5G66040 and AtCg00070 and AtCg00080 and AtCg00220 and AtCg00270 and AtCg00300 and AtCg00550 and AtCg00560 and AtCg00570 and AtCg00580 and AtCg00690 and AtCg00700

3279. photosystem II, EC 1.10.3.9
   2 H2O, water [chloroplast] + 4 H+, proton [chloroplast] + 4 Photon [chloroplast] + 2 Plastoquinone-9 [chloroplast] + 0.00847227 prot_G00024 [chloroplast] + 0.00585607 prot_G00137 [chloroplast] + 0.00852701 prot_G00232 [chloroplast] + 0.0043989 prot_G00284 [chloroplast] + 0.00411388 prot_G00503 [chloroplast] + 0.00354605 prot_G00579 [chloroplast] + 0.0105973 prot_G00800 [chloroplast] + 0.00334461 prot_G00816 [chloroplast] + 0.00747528 prot_G01199 [chloroplast] + 0.0266649 prot_G01698 [chloroplast] + 0.0118793 prot_G01706 [chloroplast] + 0.0033811 prot_G01765 [chloroplast] + 0.0167511 prot_G01767 [chloroplast] + 0.0144323 prot_P56761 [chloroplast] + 0.00342562 prot_P56779 [chloroplast] + 0.00150243 prot_P56781 [chloroplast] + 0.0025454 prot_P56782 [chloroplast] + 0.00239724 prot_P56790 [chloroplast] + 0.00163125 prot_P60129 [chloroplast] + 0.00139477 prot_P61839 [chloroplast] + 0.00161446 prot_P62095 [chloroplast] + 0.00152104 prot_P62100 [chloroplast] + 0.00138054 prot_P62109 [chloroplast] + 0.00172321 prot_P62113 [chloroplast] => O2, oxygen [chloroplast] + 4 H+, proton [thylakoidLumen] + 2 Plastoquinol-9 [chloroplast]
   Genes: ATTanz_1_CG10190 and ATTanz_1_CG10540 and ATTanz_1_CG11350 and ATTanz_1_CG11360 and ATTanz_1_1G15490 and ATTanz_1_1G42390 and ATTanz_1_1G59910 and ATTanz_1_1G70640 and ATTanz_1_2G14190 and ATTanz_1_2G29960 and ATTanz_1_3G30260 and ATTanz_1_3G46540 and ATTanz_1_4G14150 and AtCg00070 and AtCg00080 and AtCg00220 and AtCg00270 and AtCg00300 and AtCg00550 and AtCg00560 and AtCg00570 and AtCg00580 and AtCg00690 and AtCg00700

3280. photosystem II, EC 1.10.3.9
   2 H2O, water [chloroplast] + 4 H+, proton [chloroplast] + 4 Photon [chloroplast] + 2 Plastoquinone-9 [chloroplast] + 0.00847227 prot_G00024 [chloroplast] + 0.00585607 prot_G00137 [chloroplast] + 0.00852701 prot_G00232 [chloroplast] + 0.0043989 prot_G00284 [chloroplast] + 0.00411388 prot_G00503 [chloroplast] + 0.00354605 prot_G00579 [chloroplast] + 0.0105973 prot_G00800 [chloroplast] + 0.00334461 prot_G00816 [chloroplast] + 0.00747528 prot_G01199 [chloroplast] + 0.0033811 prot_G01664 [chloroplast] + 0.0266649 prot_G01698 [chloroplast] + 0.0118793 prot_G01706 [chloroplast] + 0.0170967 prot_G01731 [chloroplast] + 0.0144323 prot_P56761 [chloroplast] + 0.00342562 prot_P56779 [chloroplast] + 0.00150243 prot_P56781 [chloroplast] + 0.0025454 prot_P56782 [chloroplast] + 0.00239724 prot_P56790 [chloroplast] + 0.00163125 prot_P60129 [chloroplast] + 0.00139477 prot_P61839 [chloroplast] + 0.00161446 prot_P62095 [chloroplast] + 0.00152104 prot_P62100 [chloroplast] + 0.00138054 prot_P62109 [chloroplast] + 0.00172321 prot_P62113 [chloroplast] => O2, oxygen [chloroplast] + 4 H+, proton [thylakoidLumen] + 2 Plastoquinol-9 [chloroplast]
   Genes: ATTanz_1_CG10190 and ATTanz_1_CG10540 and ATTanz_1_CG11260 and ATTanz_1_CG11450 and ATTanz_1_1G15490 and ATTanz_1_1G42390 and ATTanz_1_1G59910 and ATTanz_1_1G70640 and ATTanz_1_2G14190 and ATTanz_1_2G29960 and ATTanz_1_3G30260 and ATTanz_1_3G46540 and ATTanz_1_4G14150 and AtCg00070 and AtCg00080 and AtCg00220 and AtCg00270 and AtCg00300 and AtCg00550 and AtCg00560 and AtCg00570 and AtCg00580 and AtCg00690 and AtCg00700

3281. photosystem II, EC 1.10.3.9
   2 H2O, water [chloroplast] + 4 H+, proton [chloroplast] + 4 Photon [chloroplast] + 2 Plastoquinone-9 [chloroplast] + 0.00847227 prot_G00024 [chloroplast] + 0.00585607 prot_G00137 [chloroplast] + 0.00852701 prot_G00232 [chloroplast] + 0.0043989 prot_G00284 [chloroplast] + 0.00411388 prot_G00503 [chloroplast] + 0.00354605 prot_G00579 [chloroplast] + 0.0105973 prot_G00800 [chloroplast] + 0.00334461 prot_G00816 [chloroplast] + 0.00747528 prot_G01199 [chloroplast] + 0.0170967 prot_G01673 [chloroplast] + 0.0266649 prot_G01698 [chloroplast] + 0.0118793 prot_G01706 [chloroplast] + 0.0033811 prot_G01722 [chloroplast] + 0.0144323 prot_P56761 [chloroplast] + 0.00342562 prot_P56779 [chloroplast] + 0.00150243 prot_P56781 [chloroplast] + 0.0025454 prot_P56782 [chloroplast] + 0.00239724 prot_P56790 [chloroplast] + 0.00163125 prot_P60129 [chloroplast] + 0.00139477 prot_P61839 [chloroplast] + 0.00161446 prot_P62095 [chloroplast] + 0.00152104 prot_P62100 [chloroplast] + 0.00138054 prot_P62109 [chloroplast] + 0.00172321 prot_P62113 [chloroplast] => O2, oxygen [chloroplast] + 4 H+, proton [thylakoidLumen] + 2 Plastoquinol-9 [chloroplast]
   Genes: ATTanz_1_CG10190 and ATTanz_1_CG10540 and ATTanz_1_CG11250 and ATTanz_1_CG11460 and ATTanz_1_1G15490 and ATTanz_1_1G42390 and ATTanz_1_1G59910 and ATTanz_1_1G70640 and ATTanz_1_2G14190 and ATTanz_1_2G29960 and ATTanz_1_3G30260 and ATTanz_1_3G46540 and ATTanz_1_4G14150 and AtCg00070 and AtCg00080 and AtCg00220 and AtCg00270 and AtCg00300 and AtCg00550 and AtCg00560 and AtCg00570 and AtCg00580 and AtCg00690 and AtCg00700

3282. photosystem II, EC 1.10.3.9
   2 H2O, water [chloroplast] + 4 H+, proton [chloroplast] + 4 Photon [chloroplast] + 2 Plastoquinone-9 [chloroplast] + 0.00847227 prot_G00024 [chloroplast] + 0.00585607 prot_G00137 [chloroplast] + 0.00852701 prot_G00232 [chloroplast] + 0.0043989 prot_G00284 [chloroplast] + 0.00411388 prot_G00503 [chloroplast] + 0.00354605 prot_G00579 [chloroplast] + 0.0105973 prot_G00800 [chloroplast] + 0.00334461 prot_G00816 [chloroplast] + 0.00747528 prot_G01199 [chloroplast] + 0.0170967 prot_G01673 [chloroplast] + 0.0033811 prot_G01684 [chloroplast] + 0.0118793 prot_G01706 [chloroplast] + 0.014829 prot_G01779 [chloroplast] + 0.0144323 prot_P56761 [chloroplast] + 0.00342562 prot_P56779 [chloroplast] + 0.00150243 prot_P56781 [chloroplast] + 0.0025454 prot_P56782 [chloroplast] + 0.00239724 prot_P56790 [chloroplast] + 0.00163125 prot_P60129 [chloroplast] + 0.00139477 prot_P61839 [chloroplast] + 0.00161446 prot_P62095 [chloroplast] + 0.00152104 prot_P62100 [chloroplast] + 0.00138054 prot_P62109 [chloroplast] + 0.00172321 prot_P62113 [chloroplast] => O2, oxygen [chloroplast] + 4 H+, proton [thylakoidLumen] + 2 Plastoquinol-9 [chloroplast]
   Genes: ATTanz_1_CG10190 and ATTanz_1_CG10430 and ATTanz_1_CG11250 and ATTanz_1_CG11570 and ATTanz_1_1G15490 and ATTanz_1_1G42390 and ATTanz_1_1G59910 and ATTanz_1_1G70640 and ATTanz_1_2G14190 and ATTanz_1_2G29960 and ATTanz_1_3G30260 and ATTanz_1_3G46540 and ATTanz_1_4G14150 and AtCg00070 and AtCg00080 and AtCg00220 and AtCg00270 and AtCg00300 and AtCg00550 and AtCg00560 and AtCg00570 and AtCg00580 and AtCg00690 and AtCg00700

3283. photosystem II, EC 1.10.3.9
   2 H2O, water [chloroplast] + 4 H+, proton [chloroplast] + 4 Photon [chloroplast] + 2 Plastoquinone-9 [chloroplast] + 0.00847227 prot_G00024 [chloroplast] + 0.00585607 prot_G00137 [chloroplast] + 0.00852701 prot_G00232 [chloroplast] + 0.0043989 prot_G00284 [chloroplast] + 0.00411388 prot_G00503 [chloroplast] + 0.00354605 prot_G00579 [chloroplast] + 0.0105973 prot_G00800 [chloroplast] + 0.00334461 prot_G00816 [chloroplast] + 0.00747528 prot_G01199 [chloroplast] + 0.0266649 prot_G01696 [chloroplast] + 0.0118793 prot_G01726 [chloroplast] + 0.0170967 prot_G01731 [chloroplast] + 0.0033811 prot_G01765 [chloroplast] + 0.0144323 prot_P56761 [chloroplast] + 0.00342562 prot_P56779 [chloroplast] + 0.00150243 prot_P56781 [chloroplast] + 0.0025454 prot_P56782 [chloroplast] + 0.00239724 prot_P56790 [chloroplast] + 0.00163125 prot_P60129 [chloroplast] + 0.00139477 prot_P61839 [chloroplast] + 0.00161446 prot_P62095 [chloroplast] + 0.00152104 prot_P62100 [chloroplast] + 0.00138054 prot_P62109 [chloroplast] + 0.00172321 prot_P62113 [chloroplast] => O2, oxygen [chloroplast] + 4 H+, proton [thylakoidLumen] + 2 Plastoquinol-9 [chloroplast]
   Genes: ATTanz_1_CG10040 and ATTanz_1_CG10590 and ATTanz_1_CG11360 and ATTanz_1_CG11450 and ATTanz_1_1G15490 and ATTanz_1_1G42390 and ATTanz_1_1G59910 and ATTanz_1_1G70640 and ATTanz_1_2G14190 and ATTanz_1_2G29960 and ATTanz_1_3G30260 and ATTanz_1_3G46540 and ATTanz_1_4G14150 and AtCg00070 and AtCg00080 and AtCg00220 and AtCg00270 and AtCg00300 and AtCg00550 and AtCg00560 and AtCg00570 and AtCg00580 and AtCg00690 and AtCg00700

3284. photosystem II, EC 1.10.3.9
   2 H2O, water [chloroplast] + 4 H+, proton [chloroplast] + 4 Photon [chloroplast] + 2 Plastoquinone-9 [chloroplast] + 0.00847227 prot_G00024 [chloroplast] + 0.00585607 prot_G00137 [chloroplast] + 0.00852701 prot_G00232 [chloroplast] + 0.0043989 prot_G00284 [chloroplast] + 0.00411388 prot_G00503 [chloroplast] + 0.00354605 prot_G00579 [chloroplast] + 0.0105973 prot_G00800 [chloroplast] + 0.00334461 prot_G00816 [chloroplast] + 0.00747528 prot_G01199 [chloroplast] + 0.0266649 prot_G01696 [chloroplast] + 0.0033811 prot_G01722 [chloroplast] + 0.0118793 prot_G01726 [chloroplast] + 0.0167511 prot_G01767 [chloroplast] + 0.0144323 prot_P56761 [chloroplast] + 0.00342562 prot_P56779 [chloroplast] + 0.00150243 prot_P56781 [chloroplast] + 0.0025454 prot_P56782 [chloroplast] + 0.00239724 prot_P56790 [chloroplast] + 0.00163125 prot_P60129 [chloroplast] + 0.00139477 prot_P61839 [chloroplast] + 0.00161446 prot_P62095 [chloroplast] + 0.00152104 prot_P62100 [chloroplast] + 0.00138054 prot_P62109 [chloroplast] + 0.00172321 prot_P62113 [chloroplast] => O2, oxygen [chloroplast] + 4 H+, proton [thylakoidLumen] + 2 Plastoquinol-9 [chloroplast]
   Genes: ATTanz_1_CG10040 and ATTanz_1_CG10590 and ATTanz_1_CG11350 and ATTanz_1_CG11460 and ATTanz_1_1G15490 and ATTanz_1_1G42390 and ATTanz_1_1G59910 and ATTanz_1_1G70640 and ATTanz_1_2G14190 and ATTanz_1_2G29960 and ATTanz_1_3G30260 and ATTanz_1_3G46540 and ATTanz_1_4G14150 and AtCg00070 and AtCg00080 and AtCg00220 and AtCg00270 and AtCg00300 and AtCg00550 and AtCg00560 and AtCg00570 and AtCg00580 and AtCg00690 and AtCg00700

3285. photosystem II, EC 1.10.3.9
   2 H2O, water [chloroplast] + 4 H+, proton [chloroplast] + 4 Photon [chloroplast] + 2 Plastoquinone-9 [chloroplast] + 0.00847227 prot_G00024 [chloroplast] + 0.00585607 prot_G00137 [chloroplast] + 0.00852701 prot_G00232 [chloroplast] + 0.0043989 prot_G00284 [chloroplast] + 0.00411388 prot_G00503 [chloroplast] + 0.00354605 prot_G00579 [chloroplast] + 0.0105973 prot_G00800 [chloroplast] + 0.00334461 prot_G00816 [chloroplast] + 0.00747528 prot_G01199 [chloroplast] + 0.0118793 prot_G01706 [chloroplast] + 0.0170967 prot_G01731 [chloroplast] + 0.0033811 prot_G01765 [chloroplast] + 0.014829 prot_G01779 [chloroplast] + 0.0144323 prot_P56761 [chloroplast] + 0.00342562 prot_P56779 [chloroplast] + 0.00150243 prot_P56781 [chloroplast] + 0.0025454 prot_P56782 [chloroplast] + 0.00239724 prot_P56790 [chloroplast] + 0.00163125 prot_P60129 [chloroplast] + 0.00139477 prot_P61839 [chloroplast] + 0.00161446 prot_P62095 [chloroplast] + 0.00152104 prot_P62100 [chloroplast] + 0.00138054 prot_P62109 [chloroplast] + 0.00172321 prot_P62113 [chloroplast] => O2, oxygen [chloroplast] + 4 H+, proton [thylakoidLumen] + 2 Plastoquinol-9 [chloroplast]
   Genes: ATTanz_1_CG10190 and ATTanz_1_CG10430 and ATTanz_1_CG11360 and ATTanz_1_CG11450 and ATTanz_1_1G15490 and ATTanz_1_1G42390 and ATTanz_1_1G59910 and ATTanz_1_1G70640 and ATTanz_1_2G14190 and ATTanz_1_2G29960 and ATTanz_1_3G30260 and ATTanz_1_3G46540 and ATTanz_1_4G14150 and AtCg00070 and AtCg00080 and AtCg00220 and AtCg00270 and AtCg00300 and AtCg00550 and AtCg00560 and AtCg00570 and AtCg00580 and AtCg00690 and AtCg00700

3286. photosystem II, EC 1.10.3.9
   2 H2O, water [chloroplast] + 4 H+, proton [chloroplast] + 4 Photon [chloroplast] + 2 Plastoquinone-9 [chloroplast] + 0.00847227 prot_G00024 [chloroplast] + 0.00585607 prot_G00137 [chloroplast] + 0.00852701 prot_G00232 [chloroplast] + 0.0043989 prot_G00284 [chloroplast] + 0.00411388 prot_G00503 [chloroplast] + 0.00354605 prot_G00579 [chloroplast] + 0.0105973 prot_G00800 [chloroplast] + 0.00334461 prot_G00816 [chloroplast] + 0.00747528 prot_G01199 [chloroplast] + 0.0118793 prot_G01706 [chloroplast] + 0.0033811 prot_G01722 [chloroplast] + 0.0167511 prot_G01767 [chloroplast] + 0.014829 prot_G01779 [chloroplast] + 0.0144323 prot_P56761 [chloroplast] + 0.00342562 prot_P56779 [chloroplast] + 0.00150243 prot_P56781 [chloroplast] + 0.0025454 prot_P56782 [chloroplast] + 0.00239724 prot_P56790 [chloroplast] + 0.00163125 prot_P60129 [chloroplast] + 0.00139477 prot_P61839 [chloroplast] + 0.00161446 prot_P62095 [chloroplast] + 0.00152104 prot_P62100 [chloroplast] + 0.00138054 prot_P62109 [chloroplast] + 0.00172321 prot_P62113 [chloroplast] => O2, oxygen [chloroplast] + 4 H+, proton [thylakoidLumen] + 2 Plastoquinol-9 [chloroplast]
   Genes: ATTanz_1_CG10190 and ATTanz_1_CG10430 and ATTanz_1_CG11350 and ATTanz_1_CG11460 and ATTanz_1_1G15490 and ATTanz_1_1G42390 and ATTanz_1_1G59910 and ATTanz_1_1G70640 and ATTanz_1_2G14190 and ATTanz_1_2G29960 and ATTanz_1_3G30260 and ATTanz_1_3G46540 and ATTanz_1_4G14150 and AtCg00070 and AtCg00080 and AtCg00220 and AtCg00270 and AtCg00300 and AtCg00550 and AtCg00560 and AtCg00570 and AtCg00580 and AtCg00690 and AtCg00700

3287. photosystem II, EC 1.10.3.9
   2 H2O, water [chloroplast] + 4 H+, proton [chloroplast] + 4 Photon [chloroplast] + 2 Plastoquinone-9 [chloroplast] + 0.00847227 prot_G00024 [chloroplast] + 0.00585607 prot_G00137 [chloroplast] + 0.00852701 prot_G00232 [chloroplast] + 0.0043989 prot_G00284 [chloroplast] + 0.00411388 prot_G00503 [chloroplast] + 0.00354605 prot_G00579 [chloroplast] + 0.0105973 prot_G00800 [chloroplast] + 0.00334461 prot_G00816 [chloroplast] + 0.00747528 prot_G01199 [chloroplast] + 0.0118793 prot_G01575 [chloroplast] + 0.0266649 prot_G01619 [chloroplast] + 0.0170967 prot_G01673 [chloroplast] + 0.0033811 prot_G01684 [chloroplast] + 0.0144323 prot_P56761 [chloroplast] + 0.00342562 prot_P56779 [chloroplast] + 0.00150243 prot_P56781 [chloroplast] + 0.0025454 prot_P56782 [chloroplast] + 0.00239724 prot_P56790 [chloroplast] + 0.00163125 prot_P60129 [chloroplast] + 0.00139477 prot_P61839 [chloroplast] + 0.00161446 prot_P62095 [chloroplast] + 0.00152104 prot_P62100 [chloroplast] + 0.00138054 prot_P62109 [chloroplast] + 0.00172321 prot_P62113 [chloroplast] => O2, oxygen [chloroplast] + 4 H+, proton [thylakoidLumen] + 2 Plastoquinol-9 [chloroplast]
   Genes: ATTanz_1_CG10110 and ATTanz_1_CG10500 and ATTanz_1_CG11250 and ATTanz_1_CG11570 and ATTanz_1_1G15490 and ATTanz_1_1G42390 and ATTanz_1_1G59910 and ATTanz_1_1G70640 and ATTanz_1_2G14190 and ATTanz_1_2G29960 and ATTanz_1_3G30260 and ATTanz_1_3G46540 and ATTanz_1_4G14150 and AtCg00070 and AtCg00080 and AtCg00220 and AtCg00270 and AtCg00300 and AtCg00550 and AtCg00560 and AtCg00570 and AtCg00580 and AtCg00690 and AtCg00700

3288. photosystem II, EC 1.10.3.9
   2 H2O, water [chloroplast] + 4 H+, proton [chloroplast] + 4 Photon [chloroplast] + 2 Plastoquinone-9 [chloroplast] + 0.00847227 prot_G00024 [chloroplast] + 0.00585607 prot_G00137 [chloroplast] + 0.00852701 prot_G00232 [chloroplast] + 0.0043989 prot_G00284 [chloroplast] + 0.00411388 prot_G00503 [chloroplast] + 0.00354605 prot_G00579 [chloroplast] + 0.0105973 prot_G00800 [chloroplast] + 0.00334461 prot_G00816 [chloroplast] + 0.00747528 prot_G01199 [chloroplast] + 0.0118793 prot_G01575 [chloroplast] + 0.0033811 prot_G01684 [chloroplast] + 0.0266649 prot_G01696 [chloroplast] + 0.0170967 prot_G01717 [chloroplast] + 0.0144323 prot_P56761 [chloroplast] + 0.00342562 prot_P56779 [chloroplast] + 0.00150243 prot_P56781 [chloroplast] + 0.0025454 prot_P56782 [chloroplast] + 0.00239724 prot_P56790 [chloroplast] + 0.00163125 prot_P60129 [chloroplast] + 0.00139477 prot_P61839 [chloroplast] + 0.00161446 prot_P62095 [chloroplast] + 0.00152104 prot_P62100 [chloroplast] + 0.00138054 prot_P62109 [chloroplast] + 0.00172321 prot_P62113 [chloroplast] => O2, oxygen [chloroplast] + 4 H+, proton [thylakoidLumen] + 2 Plastoquinol-9 [chloroplast]
   Genes: ATTanz_1_CG10110 and ATTanz_1_CG10590 and ATTanz_1_CG11150 and ATTanz_1_CG11570 and ATTanz_1_1G15490 and ATTanz_1_1G42390 and ATTanz_1_1G59910 and ATTanz_1_1G70640 and ATTanz_1_2G14190 and ATTanz_1_2G29960 and ATTanz_1_3G30260 and ATTanz_1_3G46540 and ATTanz_1_4G14150 and AtCg00070 and AtCg00080 and AtCg00220 and AtCg00270 and AtCg00300 and AtCg00550 and AtCg00560 and AtCg00570 and AtCg00580 and AtCg00690 and AtCg00700

3289. photosystem II, EC 1.10.3.9
   2 H2O, water [chloroplast] + 4 H+, proton [chloroplast] + 4 Photon [chloroplast] + 2 Plastoquinone-9 [chloroplast] + 0.00847227 prot_G00024 [chloroplast] + 0.00585607 prot_G00137 [chloroplast] + 0.00852701 prot_G00232 [chloroplast] + 0.0043989 prot_G00284 [chloroplast] + 0.00411388 prot_G00503 [chloroplast] + 0.00354605 prot_G00579 [chloroplast] + 0.00334461 prot_G00816 [chloroplast] + 0.00721216 prot_G01079 [chloroplast] + 0.0106338 prot_G01365 [chloroplast] + 0.0266649 prot_G01696 [chloroplast] + 0.0170967 prot_G01717 [chloroplast] + 0.0033811 prot_G01722 [chloroplast] + 0.0118793 prot_G01761 [chloroplast] + 0.0144323 prot_P56761 [chloroplast] + 0.00342562 prot_P56779 [chloroplast] + 0.00150243 prot_P56781 [chloroplast] + 0.0025454 prot_P56782 [chloroplast] + 0.00239724 prot_P56790 [chloroplast] + 0.00163125 prot_P60129 [chloroplast] + 0.00139477 prot_P61839 [chloroplast] + 0.00161446 prot_P62095 [chloroplast] + 0.00152104 prot_P62100 [chloroplast] + 0.00138054 prot_P62109 [chloroplast] + 0.00172321 prot_P62113 [chloroplast] => O2, oxygen [chloroplast] + 4 H+, proton [thylakoidLumen] + 2 Plastoquinol-9 [chloroplast]
   Genes: ATTanz_1_CG10590 and ATTanz_1_CG11150 and ATTanz_1_CG11460 and ATTanz_1_CG12230 and ATTanz_1_1G15490 and ATTanz_1_1G42390 and ATTanz_1_1G59910 and ATTanz_1_1G70640 and ATTanz_1_2G14190 and ATTanz_1_2G29960 and ATTanz_1_3G30260 and ATTanz_1_4G28350 and ATTanz_1_5G66040 and AtCg00070 and AtCg00080 and AtCg00220 and AtCg00270 and AtCg00300 and AtCg00550 and AtCg00560 and AtCg00570 and AtCg00580 and AtCg00690 and AtCg00700

3290. photosystem II, EC 1.10.3.9
   2 H2O, water [chloroplast] + 4 H+, proton [chloroplast] + 4 Photon [chloroplast] + 2 Plastoquinone-9 [chloroplast] + 0.00847227 prot_G00024 [chloroplast] + 0.00585607 prot_G00137 [chloroplast] + 0.00852701 prot_G00232 [chloroplast] + 0.0043989 prot_G00284 [chloroplast] + 0.00411388 prot_G00503 [chloroplast] + 0.00354605 prot_G00579 [chloroplast] + 0.00334461 prot_G00816 [chloroplast] + 0.00721216 prot_G01079 [chloroplast] + 0.0106338 prot_G01365 [chloroplast] + 0.0118793 prot_G01589 [chloroplast] + 0.0033811 prot_G01664 [chloroplast] + 0.0170967 prot_G01673 [chloroplast] + 0.0266649 prot_G01696 [chloroplast] + 0.0144323 prot_P56761 [chloroplast] + 0.00342562 prot_P56779 [chloroplast] + 0.00150243 prot_P56781 [chloroplast] + 0.0025454 prot_P56782 [chloroplast] + 0.00239724 prot_P56790 [chloroplast] + 0.00163125 prot_P60129 [chloroplast] + 0.00139477 prot_P61839 [chloroplast] + 0.00161446 prot_P62095 [chloroplast] + 0.00152104 prot_P62100 [chloroplast] + 0.00138054 prot_P62109 [chloroplast] + 0.00172321 prot_P62113 [chloroplast] => O2, oxygen [chloroplast] + 4 H+, proton [thylakoidLumen] + 2 Plastoquinol-9 [chloroplast]
   Genes: ATTanz_1_CG10300 and ATTanz_1_CG10590 and ATTanz_1_CG11250 and ATTanz_1_CG11260 and ATTanz_1_1G15490 and ATTanz_1_1G42390 and ATTanz_1_1G59910 and ATTanz_1_1G70640 and ATTanz_1_2G14190 and ATTanz_1_2G29960 and ATTanz_1_3G30260 and ATTanz_1_4G28350 and ATTanz_1_5G66040 and AtCg00070 and AtCg00080 and AtCg00220 and AtCg00270 and AtCg00300 and AtCg00550 and AtCg00560 and AtCg00570 and AtCg00580 and AtCg00690 and AtCg00700

3291. photosystem II, EC 1.10.3.9
   2 H2O, water [chloroplast] + 4 H+, proton [chloroplast] + 4 Photon [chloroplast] + 2 Plastoquinone-9 [chloroplast] + 0.00847227 prot_G00024 [chloroplast] + 0.00585607 prot_G00137 [chloroplast] + 0.00852701 prot_G00232 [chloroplast] + 0.0043989 prot_G00284 [chloroplast] + 0.00411388 prot_G00503 [chloroplast] + 0.00354605 prot_G00579 [chloroplast] + 0.0105973 prot_G00800 [chloroplast] + 0.00334461 prot_G00816 [chloroplast] + 0.00747528 prot_G01199 [chloroplast] + 0.0118793 prot_G01575 [chloroplast] + 0.0266649 prot_G01619 [chloroplast] + 0.0170967 prot_G01731 [chloroplast] + 0.0033811 prot_G01765 [chloroplast] + 0.0144323 prot_P56761 [chloroplast] + 0.00342562 prot_P56779 [chloroplast] + 0.00150243 prot_P56781 [chloroplast] + 0.0025454 prot_P56782 [chloroplast] + 0.00239724 prot_P56790 [chloroplast] + 0.00163125 prot_P60129 [chloroplast] + 0.00139477 prot_P61839 [chloroplast] + 0.00161446 prot_P62095 [chloroplast] + 0.00152104 prot_P62100 [chloroplast] + 0.00138054 prot_P62109 [chloroplast] + 0.00172321 prot_P62113 [chloroplast] => O2, oxygen [chloroplast] + 4 H+, proton [thylakoidLumen] + 2 Plastoquinol-9 [chloroplast]
   Genes: ATTanz_1_CG10110 and ATTanz_1_CG10500 and ATTanz_1_CG11360 and ATTanz_1_CG11450 and ATTanz_1_1G15490 and ATTanz_1_1G42390 and ATTanz_1_1G59910 and ATTanz_1_1G70640 and ATTanz_1_2G14190 and ATTanz_1_2G29960 and ATTanz_1_3G30260 and ATTanz_1_3G46540 and ATTanz_1_4G14150 and AtCg00070 and AtCg00080 and AtCg00220 and AtCg00270 and AtCg00300 and AtCg00550 and AtCg00560 and AtCg00570 and AtCg00580 and AtCg00690 and AtCg00700

3292. photosystem II, EC 1.10.3.9
   2 H2O, water [chloroplast] + 4 H+, proton [chloroplast] + 4 Photon [chloroplast] + 2 Plastoquinone-9 [chloroplast] + 0.00847227 prot_G00024 [chloroplast] + 0.00585607 prot_G00137 [chloroplast] + 0.00852701 prot_G00232 [chloroplast] + 0.0043989 prot_G00284 [chloroplast] + 0.00411388 prot_G00503 [chloroplast] + 0.00354605 prot_G00579 [chloroplast] + 0.0105973 prot_G00800 [chloroplast] + 0.00334461 prot_G00816 [chloroplast] + 0.00747528 prot_G01199 [chloroplast] + 0.0118793 prot_G01575 [chloroplast] + 0.0266649 prot_G01619 [chloroplast] + 0.0033811 prot_G01722 [chloroplast] + 0.0167511 prot_G01767 [chloroplast] + 0.0144323 prot_P56761 [chloroplast] + 0.00342562 prot_P56779 [chloroplast] + 0.00150243 prot_P56781 [chloroplast] + 0.0025454 prot_P56782 [chloroplast] + 0.00239724 prot_P56790 [chloroplast] + 0.00163125 prot_P60129 [chloroplast] + 0.00139477 prot_P61839 [chloroplast] + 0.00161446 prot_P62095 [chloroplast] + 0.00152104 prot_P62100 [chloroplast] + 0.00138054 prot_P62109 [chloroplast] + 0.00172321 prot_P62113 [chloroplast] => O2, oxygen [chloroplast] + 4 H+, proton [thylakoidLumen] + 2 Plastoquinol-9 [chloroplast]
   Genes: ATTanz_1_CG10110 and ATTanz_1_CG10500 and ATTanz_1_CG11350 and ATTanz_1_CG11460 and ATTanz_1_1G15490 and ATTanz_1_1G42390 and ATTanz_1_1G59910 and ATTanz_1_1G70640 and ATTanz_1_2G14190 and ATTanz_1_2G29960 and ATTanz_1_3G30260 and ATTanz_1_3G46540 and ATTanz_1_4G14150 and AtCg00070 and AtCg00080 and AtCg00220 and AtCg00270 and AtCg00300 and AtCg00550 and AtCg00560 and AtCg00570 and AtCg00580 and AtCg00690 and AtCg00700

3293. photosystem II, EC 1.10.3.9
   2 H2O, water [chloroplast] + 4 H+, proton [chloroplast] + 4 Photon [chloroplast] + 2 Plastoquinone-9 [chloroplast] + 0.00847227 prot_G00024 [chloroplast] + 0.00585607 prot_G00137 [chloroplast] + 0.00852701 prot_G00232 [chloroplast] + 0.0043989 prot_G00284 [chloroplast] + 0.00411388 prot_G00503 [chloroplast] + 0.00354605 prot_G00579 [chloroplast] + 0.0105973 prot_G00800 [chloroplast] + 0.00334461 prot_G00816 [chloroplast] + 0.00747528 prot_G01199 [chloroplast] + 0.0106965 prot_G01588 [chloroplast] + 0.0033811 prot_G01664 [chloroplast] + 0.0170967 prot_G01673 [chloroplast] + 0.0266649 prot_G01698 [chloroplast] + 0.0144323 prot_P56761 [chloroplast] + 0.00342562 prot_P56779 [chloroplast] + 0.00150243 prot_P56781 [chloroplast] + 0.0025454 prot_P56782 [chloroplast] + 0.00239724 prot_P56790 [chloroplast] + 0.00163125 prot_P60129 [chloroplast] + 0.00139477 prot_P61839 [chloroplast] + 0.00161446 prot_P62095 [chloroplast] + 0.00152104 prot_P62100 [chloroplast] + 0.00138054 prot_P62109 [chloroplast] + 0.00172321 prot_P62113 [chloroplast] => O2, oxygen [chloroplast] + 4 H+, proton [thylakoidLumen] + 2 Plastoquinol-9 [chloroplast]
   Genes: ATTanz_1_CG10360 and ATTanz_1_CG10540 and ATTanz_1_CG11250 and ATTanz_1_CG11260 and ATTanz_1_1G15490 and ATTanz_1_1G42390 and ATTanz_1_1G59910 and ATTanz_1_1G70640 and ATTanz_1_2G14190 and ATTanz_1_2G29960 and ATTanz_1_3G30260 and ATTanz_1_3G46540 and ATTanz_1_4G14150 and AtCg00070 and AtCg00080 and AtCg00220 and AtCg00270 and AtCg00300 and AtCg00550 and AtCg00560 and AtCg00570 and AtCg00580 and AtCg00690 and AtCg00700

3294. photosystem II, EC 1.10.3.9
   2 H2O, water [chloroplast] + 4 H+, proton [chloroplast] + 4 Photon [chloroplast] + 2 Plastoquinone-9 [chloroplast] + 0.00847227 prot_G00024 [chloroplast] + 0.00585607 prot_G00137 [chloroplast] + 0.00852701 prot_G00232 [chloroplast] + 0.0043989 prot_G00284 [chloroplast] + 0.00411388 prot_G00503 [chloroplast] + 0.00354605 prot_G00579 [chloroplast] + 0.0105973 prot_G00800 [chloroplast] + 0.00334461 prot_G00816 [chloroplast] + 0.00747528 prot_G01199 [chloroplast] + 0.0106965 prot_G01588 [chloroplast] + 0.0266649 prot_G01698 [chloroplast] + 0.0033811 prot_G01740 [chloroplast] + 0.0167511 prot_G01767 [chloroplast] + 0.0144323 prot_P56761 [chloroplast] + 0.00342562 prot_P56779 [chloroplast] + 0.00150243 prot_P56781 [chloroplast] + 0.0025454 prot_P56782 [chloroplast] + 0.00239724 prot_P56790 [chloroplast] + 0.00163125 prot_P60129 [chloroplast] + 0.00139477 prot_P61839 [chloroplast] + 0.00161446 prot_P62095 [chloroplast] + 0.00152104 prot_P62100 [chloroplast] + 0.00138054 prot_P62109 [chloroplast] + 0.00172321 prot_P62113 [chloroplast] => O2, oxygen [chloroplast] + 4 H+, proton [thylakoidLumen] + 2 Plastoquinol-9 [chloroplast]
   Genes: ATTanz_1_CG10360 and ATTanz_1_CG10540 and ATTanz_1_CG11160 and ATTanz_1_CG11350 and ATTanz_1_1G15490 and ATTanz_1_1G42390 and ATTanz_1_1G59910 and ATTanz_1_1G70640 and ATTanz_1_2G14190 and ATTanz_1_2G29960 and ATTanz_1_3G30260 and ATTanz_1_3G46540 and ATTanz_1_4G14150 and AtCg00070 and AtCg00080 and AtCg00220 and AtCg00270 and AtCg00300 and AtCg00550 and AtCg00560 and AtCg00570 and AtCg00580 and AtCg00690 and AtCg00700

3295. photosystem II, EC 1.10.3.9
   2 H2O, water [chloroplast] + 4 H+, proton [chloroplast] + 4 Photon [chloroplast] + 2 Plastoquinone-9 [chloroplast] + 0.00847227 prot_G00024 [chloroplast] + 0.00585607 prot_G00137 [chloroplast] + 0.00852701 prot_G00232 [chloroplast] + 0.0043989 prot_G00284 [chloroplast] + 0.00411388 prot_G00503 [chloroplast] + 0.00354605 prot_G00579 [chloroplast] + 0.0105973 prot_G00800 [chloroplast] + 0.00334461 prot_G00816 [chloroplast] + 0.00747528 prot_G01199 [chloroplast] + 0.0106965 prot_G01588 [chloroplast] + 0.0266649 prot_G01698 [chloroplast] + 0.0170967 prot_G01717 [chloroplast] + 0.0033811 prot_G01765 [chloroplast] + 0.0144323 prot_P56761 [chloroplast] + 0.00342562 prot_P56779 [chloroplast] + 0.00150243 prot_P56781 [chloroplast] + 0.0025454 prot_P56782 [chloroplast] + 0.00239724 prot_P56790 [chloroplast] + 0.00163125 prot_P60129 [chloroplast] + 0.00139477 prot_P61839 [chloroplast] + 0.00161446 prot_P62095 [chloroplast] + 0.00152104 prot_P62100 [chloroplast] + 0.00138054 prot_P62109 [chloroplast] + 0.00172321 prot_P62113 [chloroplast] => O2, oxygen [chloroplast] + 4 H+, proton [thylakoidLumen] + 2 Plastoquinol-9 [chloroplast]
   Genes: ATTanz_1_CG10360 and ATTanz_1_CG10540 and ATTanz_1_CG11150 and ATTanz_1_CG11360 and ATTanz_1_1G15490 and ATTanz_1_1G42390 and ATTanz_1_1G59910 and ATTanz_1_1G70640 and ATTanz_1_2G14190 and ATTanz_1_2G29960 and ATTanz_1_3G30260 and ATTanz_1_3G46540 and ATTanz_1_4G14150 and AtCg00070 and AtCg00080 and AtCg00220 and AtCg00270 and AtCg00300 and AtCg00550 and AtCg00560 and AtCg00570 and AtCg00580 and AtCg00690 and AtCg00700

3296. photosystem II, EC 1.10.3.9
   2 H2O, water [chloroplast] + 4 H+, proton [chloroplast] + 4 Photon [chloroplast] + 2 Plastoquinone-9 [chloroplast] + 0.00847227 prot_G00024 [chloroplast] + 0.00585607 prot_G00137 [chloroplast] + 0.00852701 prot_G00232 [chloroplast] + 0.0043989 prot_G00284 [chloroplast] + 0.00411388 prot_G00503 [chloroplast] + 0.00354605 prot_G00579 [chloroplast] + 0.0105973 prot_G00800 [chloroplast] + 0.00334461 prot_G00816 [chloroplast] + 0.00747528 prot_G01199 [chloroplast] + 0.0118793 prot_G01589 [chloroplast] + 0.0266649 prot_G01619 [chloroplast] + 0.0033811 prot_G01664 [chloroplast] + 0.0167511 prot_G01767 [chloroplast] + 0.0144323 prot_P56761 [chloroplast] + 0.00342562 prot_P56779 [chloroplast] + 0.00150243 prot_P56781 [chloroplast] + 0.0025454 prot_P56782 [chloroplast] + 0.00239724 prot_P56790 [chloroplast] + 0.00163125 prot_P60129 [chloroplast] + 0.00139477 prot_P61839 [chloroplast] + 0.00161446 prot_P62095 [chloroplast] + 0.00152104 prot_P62100 [chloroplast] + 0.00138054 prot_P62109 [chloroplast] + 0.00172321 prot_P62113 [chloroplast] => O2, oxygen [chloroplast] + 4 H+, proton [thylakoidLumen] + 2 Plastoquinol-9 [chloroplast]
   Genes: ATTanz_1_CG10300 and ATTanz_1_CG10500 and ATTanz_1_CG11260 and ATTanz_1_CG11350 and ATTanz_1_1G15490 and ATTanz_1_1G42390 and ATTanz_1_1G59910 and ATTanz_1_1G70640 and ATTanz_1_2G14190 and ATTanz_1_2G29960 and ATTanz_1_3G30260 and ATTanz_1_3G46540 and ATTanz_1_4G14150 and AtCg00070 and AtCg00080 and AtCg00220 and AtCg00270 and AtCg00300 and AtCg00550 and AtCg00560 and AtCg00570 and AtCg00580 and AtCg00690 and AtCg00700

3297. photosystem II, EC 1.10.3.9
   2 H2O, water [chloroplast] + 4 H+, proton [chloroplast] + 4 Photon [chloroplast] + 2 Plastoquinone-9 [chloroplast] + 0.00847227 prot_G00024 [chloroplast] + 0.00585607 prot_G00137 [chloroplast] + 0.00852701 prot_G00232 [chloroplast] + 0.0043989 prot_G00284 [chloroplast] + 0.00411388 prot_G00503 [chloroplast] + 0.00354605 prot_G00579 [chloroplast] + 0.0105973 prot_G00800 [chloroplast] + 0.00334461 prot_G00816 [chloroplast] + 0.00747528 prot_G01199 [chloroplast] + 0.0118793 prot_G01589 [chloroplast] + 0.0266649 prot_G01619 [chloroplast] + 0.0170967 prot_G01673 [chloroplast] + 0.0033811 prot_G01765 [chloroplast] + 0.0144323 prot_P56761 [chloroplast] + 0.00342562 prot_P56779 [chloroplast] + 0.00150243 prot_P56781 [chloroplast] + 0.0025454 prot_P56782 [chloroplast] + 0.00239724 prot_P56790 [chloroplast] + 0.00163125 prot_P60129 [chloroplast] + 0.00139477 prot_P61839 [chloroplast] + 0.00161446 prot_P62095 [chloroplast] + 0.00152104 prot_P62100 [chloroplast] + 0.00138054 prot_P62109 [chloroplast] + 0.00172321 prot_P62113 [chloroplast] => O2, oxygen [chloroplast] + 4 H+, proton [thylakoidLumen] + 2 Plastoquinol-9 [chloroplast]
   Genes: ATTanz_1_CG10300 and ATTanz_1_CG10500 and ATTanz_1_CG11250 and ATTanz_1_CG11360 and ATTanz_1_1G15490 and ATTanz_1_1G42390 and ATTanz_1_1G59910 and ATTanz_1_1G70640 and ATTanz_1_2G14190 and ATTanz_1_2G29960 and ATTanz_1_3G30260 and ATTanz_1_3G46540 and ATTanz_1_4G14150 and AtCg00070 and AtCg00080 and AtCg00220 and AtCg00270 and AtCg00300 and AtCg00550 and AtCg00560 and AtCg00570 and AtCg00580 and AtCg00690 and AtCg00700

3298. photosystem II, EC 1.10.3.9
   2 H2O, water [chloroplast] + 4 H+, proton [chloroplast] + 4 Photon [chloroplast] + 2 Plastoquinone-9 [chloroplast] + 0.00847227 prot_G00024 [chloroplast] + 0.00585607 prot_G00137 [chloroplast] + 0.00852701 prot_G00232 [chloroplast] + 0.0043989 prot_G00284 [chloroplast] + 0.00411388 prot_G00503 [chloroplast] + 0.00354605 prot_G00579 [chloroplast] + 0.0105973 prot_G00800 [chloroplast] + 0.00334461 prot_G00816 [chloroplast] + 0.00747528 prot_G01199 [chloroplast] + 0.0118793 prot_G01589 [chloroplast] + 0.0266649 prot_G01619 [chloroplast] + 0.0170967 prot_G01731 [chloroplast] + 0.0033811 prot_G01740 [chloroplast] + 0.0144323 prot_P56761 [chloroplast] + 0.00342562 prot_P56779 [chloroplast] + 0.00150243 prot_P56781 [chloroplast] + 0.0025454 prot_P56782 [chloroplast] + 0.00239724 prot_P56790 [chloroplast] + 0.00163125 prot_P60129 [chloroplast] + 0.00139477 prot_P61839 [chloroplast] + 0.00161446 prot_P62095 [chloroplast] + 0.00152104 prot_P62100 [chloroplast] + 0.00138054 prot_P62109 [chloroplast] + 0.00172321 prot_P62113 [chloroplast] => O2, oxygen [chloroplast] + 4 H+, proton [thylakoidLumen] + 2 Plastoquinol-9 [chloroplast]
   Genes: ATTanz_1_CG10300 and ATTanz_1_CG10500 and ATTanz_1_CG11160 and ATTanz_1_CG11450 and ATTanz_1_1G15490 and ATTanz_1_1G42390 and ATTanz_1_1G59910 and ATTanz_1_1G70640 and ATTanz_1_2G14190 and ATTanz_1_2G29960 and ATTanz_1_3G30260 and ATTanz_1_3G46540 and ATTanz_1_4G14150 and AtCg00070 and AtCg00080 and AtCg00220 and AtCg00270 and AtCg00300 and AtCg00550 and AtCg00560 and AtCg00570 and AtCg00580 and AtCg00690 and AtCg00700

3299. photosystem II, EC 1.10.3.9
   2 H2O, water [chloroplast] + 4 H+, proton [chloroplast] + 4 Photon [chloroplast] + 2 Plastoquinone-9 [chloroplast] + 0.00847227 prot_G00024 [chloroplast] + 0.00585607 prot_G00137 [chloroplast] + 0.00852701 prot_G00232 [chloroplast] + 0.0043989 prot_G00284 [chloroplast] + 0.00411388 prot_G00503 [chloroplast] + 0.00354605 prot_G00579 [chloroplast] + 0.0105973 prot_G00800 [chloroplast] + 0.00334461 prot_G00816 [chloroplast] + 0.00747528 prot_G01199 [chloroplast] + 0.0118793 prot_G01589 [chloroplast] + 0.0266649 prot_G01619 [chloroplast] + 0.0170967 prot_G01717 [chloroplast] + 0.0033811 prot_G01722 [chloroplast] + 0.0144323 prot_P56761 [chloroplast] + 0.00342562 prot_P56779 [chloroplast] + 0.00150243 prot_P56781 [chloroplast] + 0.0025454 prot_P56782 [chloroplast] + 0.00239724 prot_P56790 [chloroplast] + 0.00163125 prot_P60129 [chloroplast] + 0.00139477 prot_P61839 [chloroplast] + 0.00161446 prot_P62095 [chloroplast] + 0.00152104 prot_P62100 [chloroplast] + 0.00138054 prot_P62109 [chloroplast] + 0.00172321 prot_P62113 [chloroplast] => O2, oxygen [chloroplast] + 4 H+, proton [thylakoidLumen] + 2 Plastoquinol-9 [chloroplast]
   Genes: ATTanz_1_CG10300 and ATTanz_1_CG10500 and ATTanz_1_CG11150 and ATTanz_1_CG11460 and ATTanz_1_1G15490 and ATTanz_1_1G42390 and ATTanz_1_1G59910 and ATTanz_1_1G70640 and ATTanz_1_2G14190 and ATTanz_1_2G29960 and ATTanz_1_3G30260 and ATTanz_1_3G46540 and ATTanz_1_4G14150 and AtCg00070 and AtCg00080 and AtCg00220 and AtCg00270 and AtCg00300 and AtCg00550 and AtCg00560 and AtCg00570 and AtCg00580 and AtCg00690 and AtCg00700

3300. photosystem II, EC 1.10.3.9
   2 H2O, water [chloroplast] + 4 H+, proton [chloroplast] + 4 Photon [chloroplast] + 2 Plastoquinone-9 [chloroplast] + 0.00847227 prot_G00024 [chloroplast] + 0.00585607 prot_G00137 [chloroplast] + 0.00852701 prot_G00232 [chloroplast] + 0.0043989 prot_G00284 [chloroplast] + 0.00411388 prot_G00503 [chloroplast] + 0.00354605 prot_G00579 [chloroplast] + 0.0105973 prot_G00800 [chloroplast] + 0.00334461 prot_G00816 [chloroplast] + 0.00747528 prot_G01199 [chloroplast] + 0.0266649 prot_G01619 [chloroplast] + 0.0033811 prot_G01684 [chloroplast] + 0.0118793 prot_G01706 [chloroplast] + 0.0170967 prot_G01717 [chloroplast] + 0.0144323 prot_P56761 [chloroplast] + 0.00342562 prot_P56779 [chloroplast] + 0.00150243 prot_P56781 [chloroplast] + 0.0025454 prot_P56782 [chloroplast] + 0.00239724 prot_P56790 [chloroplast] + 0.00163125 prot_P60129 [chloroplast] + 0.00139477 prot_P61839 [chloroplast] + 0.00161446 prot_P62095 [chloroplast] + 0.00152104 prot_P62100 [chloroplast] + 0.00138054 prot_P62109 [chloroplast] + 0.00172321 prot_P62113 [chloroplast] => O2, oxygen [chloroplast] + 4 H+, proton [thylakoidLumen] + 2 Plastoquinol-9 [chloroplast]
   Genes: ATTanz_1_CG10190 and ATTanz_1_CG10500 and ATTanz_1_CG11150 and ATTanz_1_CG11570 and ATTanz_1_1G15490 and ATTanz_1_1G42390 and ATTanz_1_1G59910 and ATTanz_1_1G70640 and ATTanz_1_2G14190 and ATTanz_1_2G29960 and ATTanz_1_3G30260 and ATTanz_1_3G46540 and ATTanz_1_4G14150 and AtCg00070 and AtCg00080 and AtCg00220 and AtCg00270 and AtCg00300 and AtCg00550 and AtCg00560 and AtCg00570 and AtCg00580 and AtCg00690 and AtCg00700